Organism: Tannerella forsythia
Category: Metabolite Pathway / Metabolic
Propagated by homology from SMP0002055

Description
This pathway demonstrate the biosynthesis of thiazole moiety in E.coli K-12 strain and Salmonella enterica serovar Typhimurium. L-Tyrosine is generated from tyrosine biosynthesis. With S-Adenosylmethionine and NADPH, L-Tyrosine can be catalyzed into four different small molecules: 4-methylcatechol, dehydroglycine, 5'-deoxyadenosine and L-methionine as well as NADP by dehydroglycine synthase (encoded by thiH gene). Meanwhile, 1-deoxyxylulose-5-phosphate synthase (encoded by dxs gene) catalyzes pyruvic acid and D-Glyceraldehyde 3-phosphate into 1-Deoxy-D-xylulose 5-phosphate. The final reaction of the pathway is facilitated by thiazole synthase (encoded by thiG and thiH), which require a thiocarboxy-[ThiS-Protein], 1-deoxy-D-xylulose 5-phosphate and 2-iminoacetate to form 2-((2R,5Z)-2-Carboxy-4-methylthiazol-5(2H)-ylidene)ethyl phosphate for Thiamin Diphosphate Biosynthesis, as well as a ThiS sulfur-carrier protein and water.

Pathway: Thiazole Biosynthesis I (SMP0471126)